Vancomycin resistance - Sphingorhabdus sp. M41
KEGG pathway sphg01502
Organism: Sphingorhabdus sp. M41 (Prokaryotes > Bacteria > Alphaproteobacteria > Sphingorhabdus)
Projected from a reference pathway through KEGG orthologs, so not all of it need apply to this organism.
Class: Human Diseases > Drug resistance: antimicrobial

## Genes
* AZE99_10665: D-alanine--D-alanine ligase [K01921; EC 6.3.2.4]
* AZE99_07750: alanine racemase [K01775; EC 5.1.1.1]
* AZE99_10700: UDP-N-acetylmuramoylalanyl-D-glutamyl-2,6-diaminopimelate--D-alanyl-D-alanine ligase [K01929; EC 6.3.2.10]
* mraY (AZE99_10695): phospho-N-acetylmuramoyl-pentapeptide-transferase [K01000; EC 2.7.8.13]
* AZE99_10680: UDP-N-acetylglucosamine--N-acetylmuramyl-(pentapeptide) pyrophosphoryl-undecaprenol N-acetylglucosamine transferase [K02563; EC 2.4.1.227]
